One subsystem of AGORA2 Gottschalkia purinilyticum DSM 1384, a genome-scale metabolic model of Gottschalkia purinilyticum DSM 1384, version 2.01: 110 reactions and 106 genes.
Reactions are grouped by the subsystem they have in other AGORA2 strains.

reaction | equation | compartment | EC | gene rule | PMID
Demand for ATP, Cytosolic | ATP + H2O => ADP + H+ + phosphate | cytoplasm | - | - | -
DNA replication | => DNA replication | cytoplasm | - | CLPU_RS14520 and CLPU_RS14440 and (CLPU_RS05790 or CLPU_RS07035) and CLPU_RS06440 and CLPU_RS14460 and CLPU_RS13880 and unknown gene and CLPU_RS12125 and unknown genes and CLPU_RS06765 and (CLPU_RS13000 or CLPU_RS03235) and (CLPU_RS15200 or CLPU_RS16235 or CLPU_RS16215 or CLPU_RS13370) and unknown gene and CLPU_RS13875 and unknown gene and CLPU_RS06660 and CLPU_RS03820 and CLPU_RS03995 and unknown gene and CLPU_RS14650 and CLPU_RS14435 and CLPU_RS14645 | -
Protein biosynthesis | => Protein biosynthesis | cytoplasm | - | CLPU_RS10845 and CLPU_RS13500 and CLPU_RS06510 and CLPU_RS12270 and CLPU_RS13565 and CLPU_RS10750 and CLPU_RS11690 and CLPU_RS06680 and CLPU_RS15205 and CLPU_RS10835 and CLPU_RS13295 and CLPU_RS10885 and CLPU_RS00235 and CLPU_RS10780 and CLPU_RS14430 and CLPU_RS10810 and CLPU_RS15225 and CLPU_RS10730 and CLPU_RS10640 and CLPU_RS10755 and unknown gene and CLPU_RS06160 and CLPU_RS10805 and CLPU_RS10840 and CLPU_RS10770 and CLPU_RS04320 and CLPU_RS10830 and CLPU_RS00325 and CLPU_RS10705 and CLPU_RS10815 and CLPU_RS10735 and CLPU_RS10630 and CLPU_RS10700 and CLPU_RS14630 and CLPU_RS06450 and CLPU_RS10790 and CLPU_RS10710 and unknown gene and CLPU_RS11940 and CLPU_RS14625 and CLPU_RS03190 and CLPU_RS10680 and CLPU_RS06605 and CLPU_RS10825 and CLPU_RS15195 and CLPU_RS10820 and (CLPU_RS15575 or CLPU_RS10895) and CLPU_RS12220 and CLPU_RS10890 and CLPU_RS10880 and CLPU_RS04330 and CLPU_RS03910 and CLPU_RS13535 and CLPU_RS12170 and CLPU_RS10375 and CLPU_RS13530 and CLPU_RS10935 and CLPU_RS07085 and CLPU_RS10760 and CLPU_RS10785 and CLPU_RS10905 and CLPU_RS10850 and CLPU_RS13505 and CLPU_RS06280 and CLPU_RS10795 and CLPU_RS02790 and CLPU_RS10800 and CLPU_RS03990 and CLPU_RS06275 and CLPU_RS10765 and CLPU_RS10930 and CLPU_RS10775 and CLPU_RS06700 and CLPU_RS06970 and CLPU_RS12290 and unknown genes | -
RNA transcription | => RNA transcription | cytoplasm | - | CLPU_RS10720 and CLPU_RS06695 and CLPU_RS07045 and CLPU_RS03815 and CLPU_RS06650 and CLPU_RS00660 and CLPU_RS10900 and unknown genes and CLPU_RS14425 and CLPU_RS12600 and CLPU_RS10715 and unknown gene | -
Boundary reactions, cytoplasm, leaves the system: 5-deoxyribose; Biotin; teichuronic acid (GlcA + GalNac, 45 repeating unit).
Boundary reactions, cytoplasm, both ways: 4,5-dihydroxy-2,3-pentanedione; Produced biomass; Peptidoglycan polymer (n-1 subunits).
Boundary reactions, extracellular, both ways: 1,2-Diacyl-sn-glycerol (dioctadecanoyl, n-C18:0); meso-2,6-Diaminoheptanedioate; L-cysteate(1-); Acetate; Adenosylcobalamin; L-alanine; L-alanyl-L-aspartate; L-alanyl-L-glutamine; L-alanyl-L-glutamate; L-alanylglycine; L-alanyl-L-histidine; L-alanyl-L-leucine; L-alanyl-L-threonine; L-arginine; Arsenobetaine; L-asparagine; arsenite; arsenate; Biotin; butanesulfonate; calcium(2+); Cob(I)alamin; Cob(II)alamin; Cadmium; L-cysteinylglycine; Chloride; Carbon dioxide; Co2+; chromate; Cu2+; Ethanolamine; ethanesulfonate; Fe2+; Fe3+; Ferrichrome; Formate; Fumarate; glycolaldehyde; L-glutamine; L-glutamate; Glycine; Glycyl-L-asparagine; Glycyl-L-aspartate; glycine betaine; Glycerol 3-phosphate; Gly-Cys; Glycyl-L-glutamine; Glycyl-L-glutamate; Glycylleucine; Glycyl-L-methionine; Glycylphenylalanine; Glycylproline; Glycyl-L-tyrosine; proton; Water; hexanesulfonate; Hg2+; L-isoleucine; Indole; Inosine; Isethionic acid; potassium; lanosterol; L-leucine; L-lysine; D-Methionine; L-methionine; L-methionyl-L-alanine; L-methionine-R-sulfoxide; L-Methionine Sulfoxide; magnesium; Mn2+; 3-(n-Morpholino)Propanesulfonic Acid; Menaquinone 7; methanesulfonate; Sodium; Ammonium; Nitrate; O2; Ornithine; Lead; L-phenylalanine; Protoheme; hydrogenphosphate; L-proline; Putrescine; L-serine; sulfate; Spermidine; Succinate; sulfoacetate; Taurine; Thiamin; thiosulfate(2-); L-tyrosine; uracil; Urea; L-valine; Xanthine; Zinc.

Genes: CLPU_RS14520, CLPU_RS14440, CLPU_RS05790, CLPU_RS07035, CLPU_RS06440, CLPU_RS14460, CLPU_RS13880, CLPU_RS12125, CLPU_RS06765, CLPU_RS13000, CLPU_RS03235, CLPU_RS15200, CLPU_RS16235, CLPU_RS16215, CLPU_RS13370, CLPU_RS13875, CLPU_RS06660, CLPU_RS03820, CLPU_RS03995, CLPU_RS14650, CLPU_RS14435, CLPU_RS14645, CLPU_RS10845, CLPU_RS13500, CLPU_RS06510, CLPU_RS12270, CLPU_RS13565, CLPU_RS10750, CLPU_RS11690, CLPU_RS06680, CLPU_RS15205, CLPU_RS10835, CLPU_RS13295, CLPU_RS10885, CLPU_RS00235, CLPU_RS10780, CLPU_RS14430, CLPU_RS10810, CLPU_RS15225, CLPU_RS10730, CLPU_RS10640, CLPU_RS10755, CLPU_RS06160, CLPU_RS10805, CLPU_RS10840, CLPU_RS10770, CLPU_RS04320, CLPU_RS10830, CLPU_RS00325, CLPU_RS10705, CLPU_RS10815, CLPU_RS10735, CLPU_RS10630, CLPU_RS10700, CLPU_RS14630, CLPU_RS06450, CLPU_RS10790, CLPU_RS10710, CLPU_RS11940, CLPU_RS14625, CLPU_RS03190, CLPU_RS10680, CLPU_RS06605, CLPU_RS10825, CLPU_RS15195, CLPU_RS10820, CLPU_RS15575, CLPU_RS10895, CLPU_RS12220, CLPU_RS10890, CLPU_RS10880, CLPU_RS04330, CLPU_RS03910, CLPU_RS13535, CLPU_RS12170, CLPU_RS10375, CLPU_RS13530, CLPU_RS10935, CLPU_RS07085, CLPU_RS10760, CLPU_RS10785, CLPU_RS10905, CLPU_RS10850, CLPU_RS13505, CLPU_RS06280, CLPU_RS10795, CLPU_RS02790, CLPU_RS10800, CLPU_RS03990, CLPU_RS06275, CLPU_RS10765, CLPU_RS10930, CLPU_RS10775, CLPU_RS06700, CLPU_RS06970, CLPU_RS12290, CLPU_RS10720, CLPU_RS06695, CLPU_RS07045, CLPU_RS03815, CLPU_RS06650, CLPU_RS00660, CLPU_RS10900, CLPU_RS14425, CLPU_RS12600, CLPU_RS10715

Subsystem: Exchange/demand reaction